AGORA 1.03 Propionibacterium granulosum DSM 20700: Glycine, serine, alanine, and threonine metabolism
Organism: Propionibacterium granulosum DSM 20700
12 reactions and 14 genes.

reaction | equation | compartment | EC | gene rule | PMID
ASPKi: aspartate kinase, irreversible | L-aspartate(1-) + ATP → 4-Phospho-L-aspartate + ADP | cytosol | - | g.207782.CDS.828 | -
ASAD: aspartate-semialdehyde dehydrogenase | L-Aspartate 4-semialdehyde + Nicotinamide adenine dinucleotide phosphate + hydrogenphosphate ⇌ 4-Phospho-L-aspartate + proton + Nicotinamide adenine dinucleotide phosphate - reduced | cytosol | 1.2.1.11 | g.207782.CDS.1162 or g.207782.CDS.1162 | -
HSDx: homoserine dehydrogenase (NADH) | L-homoserine + Nicotinamide adenine dinucleotide ⇌ L-Aspartate 4-semialdehyde + proton + Nicotinamide adenine dinucleotide - reduced | cytosol | - | g.207782.CDS.217 or g.207782.CDS.217 | -
HSDy: homoserine dehydrogenase (NADPH) | L-homoserine + Nicotinamide adenine dinucleotide phosphate ⇌ L-Aspartate 4-semialdehyde + proton + Nicotinamide adenine dinucleotide phosphate - reduced | cytosol | 1.1.1.3 | g.207782.CDS.217 or g.207782.CDS.217 | -
PGCDr: 3-Phospho-D-glycerateNAD+ 2-oxidoreductase | 3-Phospho-D-glycerate + Nicotinamide adenine dinucleotide ⇌ 3-phosphonatooxypyruvate(3-) + proton + Nicotinamide adenine dinucleotide - reduced | cytosol | - | g.207782.CDS.203 or g.207782.CDS.380 | -
PSERT: Phosphoserine Transaminase | 3-phosphonatooxypyruvate(3-) + L-glutamate(1-) → 2-Oxoglutarate + O-Phospho-L-serine | cytosol | 2.6.1.52 | g.207782.CDS.1392 | -
PSP_L: Phosphoserine Phosphatase (L-Serine) | Water + O-Phospho-L-serine → hydrogenphosphate + L-serine | cytosol | 3.1.3.3 | g.207782.CDS.591 | -
GHMT2r: Glycine Hydroxymethyltransferase, Reversible | L-serine + 5,6,7,8-Tetrahydrofolate ⇌ Glycine + Water + 5,10-Methylenetetrahydrofolate | cytosol | 2.1.2.1 | g.207782.CDS.408 | -
GCCa: glycine-cleavage complex | Glycine + proton + Lipoylprotein → S-Aminomethyldihydrolipoylprotein + carbon dioxide | cytosol | 1.4.4.2 | g.207782.CDS.1233 | -
GCCb: glycine cleavage complex | S-Aminomethyldihydrolipoylprotein + 5,6,7,8-Tetrahydrofolate → Dihydrolipolprotein + 5,10-Methylenetetrahydrofolate + Ammonium | cytosol | 2.1.2.10 | (g.207782.CDS.1561 and g.207782.CDS.1038) or g.207782.CDS.1695 | -
GCCc: glycine-cleavage complex | Dihydrolipolprotein + Nicotinamide adenine dinucleotide → proton + Lipoylprotein + Nicotinamide adenine dinucleotide - reduced | cytosol | 1.8.1.4 | g.207782.CDS.848 or (g.207782.CDS.1233 and g.207782.CDS.1561) or (unknown gene and g.207782.CDS.1561 and unknown gene) | -
THRS: Threonine Synthase | Water + O-phosphonato-L-homoserine(2-) → hydrogenphosphate + L-threonine | cytosol | 4.2.3.1 | g.207782.CDS.26 | -

Genes: g.207782.CDS.1162, g.207782.CDS.828, g.207782.CDS.1233, g.207782.CDS.1561, g.207782.CDS.1038, g.207782.CDS.1695, g.207782.CDS.848, g.207782.CDS.408, g.207782.CDS.217, g.207782.CDS.203, g.207782.CDS.380, g.207782.CDS.1392, g.207782.CDS.591, g.207782.CDS.26